One subsystem of AGORA2 Helicobacter pylori NQ4099, a genome-scale metabolic model of Helicobacter pylori NQ4099, version 2.01: 3 reactions and 4 genes.
Reactions are grouped by the subsystem they have in other AGORA2 strains.

1. Inositol-1, 4, 5-Trisphosphate 3-Kinase
   ATP + 1D-myo-inositol 1,4,5-trisphosphate(6-) → ADP + H+ + 1D-myo-inositol 1,3,4,5-tetrakisphosphate(8-)  (cytoplasm)
   Genes: WP_000833897.1 or AYS69_RS02435

2. myo-Inositol-hexakisphosphate 6-phosphohydrolase
   H2O + myo-inositol hexakisphosphate(12-) ⇌ myo-inositol 1,3,4,5,6-pentakisphosphate(10-) + phosphate  (cytoplasm)
   Genes: AYS69_RS04230

3. ATP:1-phosphatidyl-1D-myo-inositol-4-phosphate 5-phosphotransferase
   ATP + 1-phosphatidyl-1D-myo-inositol 4-phosphate(3-) ⇌ ADP + H+ + phosphatidylinositol 4,5-bisphosphate  (cytoplasm)
   Genes: WP_001164273.1

Genes: WP_000833897.1, AYS69_RS02435, AYS69_RS04230, WP_001164273.1

Subsystem: Inositol phosphate metabolism